A KEGG organism pathway
Organism: Sphingobacterium sp. CZ-2 (Prokaryotes > Bacteria > Bacteroidota > Sphingobacterium)
The steps and any description are KEGG's general ones. This genome's genes are matched to them by orthology.

Reactions:
* L-Tyrosine <=> 3-(4-Hydroxyphenyl)pyruvate. L-Tyrosine + 2-Oxoglutarate <=> 3-(4-Hydroxyphenyl)pyruvate + L-Glutamate (R00734, EC 2.6.1.1, 2.6.1.9). Catalysed by aspartate aminotransferase: E3D81_03565, E3D81_04245; histidinol-phosphate aminotransferase: hisC (E3D81_01740).
* 3-(4-Hydroxyphenyl)pyruvate => Homogentisate. 3-(4-Hydroxyphenyl)pyruvate + Oxygen <=> Homogentisate + CO2 (R02521, EC 1.13.11.27). Catalysed by 4-hydroxyphenylpyruvate dioxygenase: hppD (E3D81_12305).
* Homogentisate => 4-Maleylacetoacetate. Homogentisate + Oxygen <=> 4-Maleylacetoacetate (R02519, EC 1.13.11.5). Catalysed by homogentisate 1,2-dioxygenase: E3D81_12300.
* L-Tyrosine <=> Phenol. L-Tyrosine + H2O <=> Phenol + Pyruvate + Ammonia (R00728, EC 4.1.99.2). Catalysed by tyrosine phenol-lyase: E3D81_15330.
* Succinate semialdehyde => Succinate. Succinate semialdehyde + NAD+ + H2O <=> Succinate + NADH + H+ (R00713, EC 1.2.1.16). Catalysed by succinate-semialdehyde dehydrogenase / glutarate-semialdehyde dehydrogenase: E3D81_09775.
* Succinate semialdehyde => Succinate. Succinate semialdehyde + NADP+ + H2O <=> Succinate + NADPH + H+ (R00714, EC 1.2.1.16, 1.2.1.79). Catalysed by succinate-semialdehyde dehydrogenase / glutarate-semialdehyde dehydrogenase: E3D81_09775.

Name of this pathway: Tyrosine metabolism - Sphingobacterium sp. CZ-2
KEGG pathway sphz00350
Class: Metabolism > Amino acid metabolism
